1263008.0 (lanl/friendlyNets): Purine metabolism
Organism: Firmicutes bacterium CAG:194
55 reactions and 37 genes.
The model file names no subsystems; reactions are grouped by the subsystem or pathway that their identifiers have in BiGG, VMH, KEGG or MetaCyc, so a group may be only a fragment of its pathway.

reaction | equation | compartment | EC | gene rule | PMID
rxn01962_c0: XTP pyrophosphohydrolase | XTP + H2O -> XMP + PPi + 2 H+ | cytosol | 3.6.1.-, 3.6.1.19, 3.6.1.66 | CCZ27867.1 | -
rxn00917_c0: Xanthosine-5'-phosphate:L-glutamine amido-ligase (AMP-forming) | H2O + ATP + L-Glutamine + XMP -> PPi + AMP + L-Glutamate + 3 H+ + GMP | cytosol | 6.3.5.2 | CCZ27947.1 or CCZ27947.1 | -
rxn00913_c0: Guanosine 5'-monophosphate phosphohydrolase | GMP + H2O -> Guanosine + Phosphate | cytosol | 3.1.3.5 | CCZ27641.1 | -
rxn01548_c0: guanosine:phosphate alpha-D-ribosyltransferase | Phosphate + Guanosine <-> Guanine + Ribose 1-phosphate | cytosol | 2.4.2.1, 2.4.2.15 | CCZ28755.1 | -
rxn00915_c0: GMP:diphosphate 5-phospho-alpha-D-ribosyltransferase | PRPP + Guanine -> PPi + H+ + GMP | cytosol | 2.4.2.22, 2.4.2.7, 2.4.2.8 | CCZ28573.1 | -
rxn00239_c0: ATP:GMP phosphotransferase | ATP + H+ + GMP <-> ADP + GDP | cytosol | 2.7.4.8 | CCZ29060.1 or CCZ28359.1 | -
rxn01446_c0: Deoxyguanosine:orthophosphate ribosyltransferase | Phosphate + Deoxyguanosine <-> Guanine + deoxyribose-1-phosphate | cytosol | 2.4.2.1, 2.4.2.4 | CCZ28755.1 | -
rxn01859_c0: Deoxyadenosine:orthophosphate ribosyltransferase | Deoxyadenosine + Phosphate <-> Adenine + deoxyribose-1-phosphate | cytosol | 2.4.2.1 | CCZ28755.1 | -
rxn01138_c0: Adenosine:phosphate alpha-D-ribosyltransferase | Adenosine + Phosphate <-> Adenine + Ribose 1-phosphate | cytosol | 2.4.2.1 | CCZ28755.1 | -
rxn00131_c0: AMP phosphoribohydrolase | ribose-5-phosphate + Adenine -> H2O + AMP | cytosol | 3.2.2.4 | - | -
rxn01358_c0: inosine:phosphate alpha-D-ribosyltransferase | Phosphate + Inosine <-> Ribose 1-phosphate + HYXN | cytosol | 2.4.2.1, 2.4.2.15 | CCZ28755.1 | -
rxn00836_c0: IMP:diphosphate phospho-D-ribosyltransferase | PRPP + HYXN -> IMP + PPi + H+ | cytosol | 2.4.2.8 | CCZ28573.1 | -
rxn00838_c0: IMP:L-aspartate ligase (GDP-forming) | GTP + L-Aspartate + IMP -> Phosphate + GDP + 2 H+ + Adenylosuccinate | cytosol | 6.3.4.4 | CCZ27572.1 or CCZ27693.1 | -
rxn00800_c0: N6-(1,2-dicarboxyethyl)AMP AMP-lyase (fumarate-forming) | Adenylosuccinate <-> AMP + Fumarate | cytosol | 4.3.2.2 | CCZ27568.1 or CCZ27568.1 | -
rxn03136_c0: 1-(5'-Phosphoribosyl)-5-amino-4-(N-succinocarboxamide)-imidazole AMP-lyase | SAICAR <-> H+ + Fumarate + AICAR | cytosol | 4.3.2.2 | CCZ27568.1 | -
rxn03137_c0: 10-Formyltetrahydrofolate:5'-phosphoribosyl-5-amino-4-imidazolecarboxamide formyltransferase | 10-Formyltetrahydrofolate + AICAR <-> Tetrahydrofolate + FAICAR | cytosol | 2.1.2.3 | CCZ27889.1 | -
rxn03004_c0: 10-Formyltetrahydrofolate:5'-phosphoribosylglycinamide formyltransferase | 10-Formyltetrahydrofolate + GAR <-> H+ + Tetrahydrofolate + N-Formyl-GAR | cytosol | 2.1.2.2 | CCZ28392.1 | -
rxn03084_c0: 5'-Phosphoribosylformylglycinamide:L-glutamine amido-ligase (ADP-forming) | H2O + ATP + L-Glutamine + N-Formyl-GAR -> ADP + Phosphate + L-Glutamate + H+ + 5'-Phosphoribosylformylglycinamidine | cytosol | 6.3.5.3 | CCZ27919.1 and CCZ27919.1 | -
rxn02937_c0: 2-(Formamido)-N1-(5-phosphoribosyl)acetamidine cyclo-ligase (ADP-forming) | 5'-Phosphoribosylformylglycinamidine + ATP -> AIR + ADP + Phosphate + H+ | cytosol | 6.3.3.1 | CCZ28393.1 | -
rxn00832_c0: IMP 1,2-hydrolase (decyclizing) | H2O + IMP <-> FAICAR | cytosol | 2.1.2.3, 3.5.4.10 | CCZ27890.1 | -
rxn00831_c0: Inosine 5'-monophosphate phosphohydrolase | H2O + IMP -> Phosphate + Inosine | cytosol | 3.1.3.5, 3.1.3.99 | CCZ27641.1 | -
rxn00834_c0: IMP:NAD+ oxidoreductase | H2O + NAD + IMP <-> NADH + H+ + XMP | cytosol | 1.1.1.205 | CCZ27971.1 | -
rxn01961_c0: Xanthosine 5'-phosphate phosphohydrolase | H2O + XMP -> Xanthosine + Phosphate | cytosol | 3.1.3.5 | CCZ27641.1 | -
rxn01649_c0: Xanthosine:orthophosphate ribosyltransferase | Phosphate + Xanthosine <-> XAN + Ribose 1-phosphate | cytosol | 2.4.2.-, 2.4.2.1 | CCZ28755.1 | -
rxn01544_c0: XMP:pyrophosphate phosphoribosyltransferase | XAN + PRPP -> PPi + H+ + XMP | cytosol | 2.4.2.22, 2.4.2.8 | CCZ27529.1 | -
rxn01985_c0: Deoxyinosine:orthophosphate ribosyltransferase | Deoxyinosine + Phosphate <-> HYXN + deoxyribose-1-phosphate | cytosol | 2.4.2.1, 2.4.2.4 | CCZ28755.1 | -
rxn00242_c0: guanosine-3',5'-bis(diphosphate) 3'-diphosphohydrolase | Guanosine 3',5'-bis(diphosphate) + H2O -> GDP + PPi | cytosol | 3.1.7.2 | CCZ28975.1 | -
rxn00514_c0: Inosine 5'-triphosphate pyrophosphohydrolase | ITP + H2O -> PPi + 2 H+ + IMP | cytosol | 3.6.1.-, 3.6.1.19, 3.6.1.8 | CCZ27867.1 | -
rxn00097_c0: ATP:AMP phosphotransferase | ATP + AMP + H+ <-> 2 ADP | cytosol | 2.7.4.3 | CCZ28144.1 | -
rxn05234_c0: 2'-Deoxyguanosine 5'-triphosphate:oxydized-thioredoxin 2'-oxidoreductase | GTP + trdrd -> H2O + dGTP + trdox | cytosol | 1.17.4.2 | CCZ28747.1 or CCZ28412.1 | -
rxn01354_c0: dGTP:pyruvate 2-O-phosphotransferase | dGTP + Pyruvate <-> dGDP + Phosphoenolpyruvate + H+ | cytosol | 2.7.1.40 | CCZ28360.1 | -
rxn00840_c0: dATP:pyruvate 2-O-phosphotransferase | Pyruvate + dATP <-> Phosphoenolpyruvate + H+ + dADP | cytosol | 2.7.1.40 | CCZ28360.1 | -
rxn01127_c0: ATP:dAMP phosphotransferase | dAMP + ATP + H+ <-> ADP + dADP | cytosol | 2.7.4.11, 2.7.4.3 | CCZ28144.1 | -
rxn01509_c0: ATP:(d)GMP phosphotransferase | ATP + H+ + dGMP <-> ADP + dGDP | cytosol | 2.7.4.12, 2.7.4.8 | CCZ29060.1 or CCZ28359.1 | -
rxn01351_c0: 2'-Deoxyguanosine 5'-triphosphate diphosphohydrolase | H2O + dGTP -> PPi + 2 H+ + dGMP | cytosol | 3.6.1.-, 3.6.1.19 | CCZ28047.1 | -
rxn01445_c0: 2'-Deoxyguanosine 5'-monophosphate phosphohydrolase | dGMP + H2O -> Deoxyguanosine + Phosphate | cytosol | 3.1.3.5 | CCZ27641.1 | -
rxn00790_c0: 5-phosphoribosylamine:diphosphate phospho-alpha-D-ribosyltransferase (glutamate-amidating) | H2O + L-Glutamine + PRPP -> 5-Phosphoribosylamine + PPi + L-Glutamate + H+ | cytosol | 2.4.2.14 | CCZ29136.1 or CCZ27567.1 | -
rxn02895_c0: 5-Phospho-D-ribosylamine:glycine ligase (ADP-forming) | ATP + Glycine + 5-Phosphoribosylamine -> ADP + Phosphate + H+ + GAR | cytosol | 6.3.4.13 | CCZ28391.1 | -
rxn00133_c0: P1,P4-bis(5'-adenosyl)-tetraphosphate adenylohydrolase | AppppA + H2O <-> ATP + AMP + H+ | cytosol | 3.6.1.17, 3.6.1.61 | CCZ28665.1 | -
rxn05115_c0: 5-carboxyamino-1-(5-phospho-D-ribosyl)imidazole carboxymutase | 5-phosphoribosyl-5-carboxyaminoimidazole <-> 5'-Phosphoribosyl-4-carboxy-5-aminoimidazole | cytosol | 5.4.99.18 | CCZ28394.1 | -
rxn03147_c0: 1-(5-Phosphoribosyl)-5-amino-4-carboxyimidazole:L-aspartate ligase (ADP-forming) | 5'-Phosphoribosyl-4-carboxy-5-aminoimidazole + ATP + L-Aspartate -> SAICAR + ADP + Phosphate + H+ | cytosol | 6.3.2.6 | CCZ28554.1 | -
rxn00775_c0: ADPribose ribophosphohydrolase | ADPribose + H2O -> AMP + 2 H+ + ribose-5-phosphate | cytosol | 3.6.1.-, 3.6.1.13, 3.6.1.21 | CCZ29050.1 | -
rxn00304_c0: GTP:pyruvate 2-O-phosphotransferase | Pyruvate + GTP -> GDP + Phosphoenolpyruvate + H+ | cytosol | 2.7.1.40 | CCZ28360.1 | -
rxn00303_c0: ATP:GTP 3'-diphosphotransferase | ATP + GTP -> Guanosine 5'-triphosphate,3'-diphosphate + AMP + 2 H+ | cytosol | 2.7.6.5 | CCZ28975.1 or CCZ27918.1 or CCZ28263.1 or CCZ28091.1 | -
rxn00065_c0: ATP diphosphate-lyase (cyclizing; 3',5'-cyclic-AMP-forming) | ATP -> cAMP + PPi + H+ | cytosol | 4.6.1.1 | CCZ27672.1 | -
rxn00241_c0: GTP phosphohydrolase (vesicle-releasing) | H2O + GTP -> Phosphate + GDP + H+ | cytosol | 3.6.1.15, 3.6.1.5, 3.6.5.1 | CCZ28948.1 | -
rxn01507_c0: 2'-Deoxyadenosine 5'-monophosphate phosphohydrolase | H2O + dAMP -> Phosphate + Deoxyadenosine | cytosol | 3.1.3.5 | CCZ27641.1 | -
rxn00301_c0: GTP diphosphohydrolase (diphosphate-forming) | H2O + GTP -> PPi + 2 H+ + GMP | cytosol | 3.6.1.19, 3.6.1.8 | CCZ28047.1 | -
rxn05233_c0: 2'-Deoxyguanosine 5'-diphosphate:oxidized-thioredoxin 2'-oxidoreductase | GDP + trdrd -> H2O + dGDP + trdox | cytosol | 1.17.4.1 | CCZ27984.1 | -
rxn00114_c0: ATP:carbamate phosphotransferase | ATP + CO2 + NH3 <-> ADP + 2 H+ + Carbamoylphosphate | cytosol | 2.7.2.2 | CCZ27764.1 | -
rxn00063_c0: ATP diphosphohydrolase (diphosphate-forming) | H2O + ATP -> PPi + AMP + 2 H+ | cytosol | 3.6.1.8 | CCZ28047.1 | -
rxn02518_c0: 2'-Deoxyinosine-5'-triphosphate pyrophosphohydrolase | dITP + H2O -> dIMP + PPi + 2 H+ | cytosol | 3.6.1.-, 3.6.1.19 | CCZ27867.1 | -
rxn05232_c0: 2'-Deoxyadenosine 5'-triphosphate:oxydized-thioredoxin 2'-oxidoreductase | ATP + trdrd -> H2O + dATP + trdox | cytosol | 1.17.4.2 | CCZ28747.1 or CCZ28412.1 | -
rxn04457_c0: rxn04457 | 5-Hydroxy-2-oxo-4-ureido-2,5-dihydro-1H-imidazole-5-carboxylate -> (R)-Allantoin + CO2 | cytosol | - | - | -
rxn00237_c0: ATP:GDP phosphotransferase | ATP + GDP -> ADP + GTP | cytosol | 2.7.4.6 | - | -

Genes: CCZ28573.1, CCZ28755.1, CCZ27568.1, CCZ27867.1, CCZ28975.1, CCZ28144.1, CCZ27641.1, CCZ28360.1, CCZ27947.1, CCZ28747.1, CCZ28412.1, CCZ29136.1, CCZ27567.1, CCZ27572.1, CCZ27693.1, CCZ29060.1, CCZ28359.1, CCZ28665.1, CCZ28554.1, CCZ27529.1, CCZ27890.1, CCZ28394.1, CCZ29050.1, CCZ28391.1, CCZ27918.1, CCZ28263.1, CCZ28091.1, CCZ27672.1, CCZ28393.1, CCZ27889.1, CCZ27971.1, CCZ28948.1, CCZ28047.1, CCZ27919.1, CCZ27984.1, CCZ27764.1, CCZ28392.1